formaldehyde oxidation I in an organism or community that the file does not name
Subsystem of filtered-Reactions.tbl (DriesClose/Validation-PaRMMoSaHN), a genome-scale metabolic model of an organism or community that the file does not name. It holds 8 reactions and 3 genes.

1. D-glucose-6-phosphate aldose-ketose-isomerase (rxn00558_c0), EC 5.3.1.9
   D-glucose-6-phosphate ⇌ D-fructose-6-phosphate  (cytosol)
   Genes: MAHDIM_12300
   KEGG R00771; MetaNetX MNXR106678

2. beta-D-Glucose 6-phosphate ketol-isomerase (rxn02380_c0), EC 5.3.1.9
   beta-D-Glucose 6-phosphate ⇌ D-fructose-6-phosphate  (cytosol)
   Genes: MAHDIM_12300

3. D-glucose-6-phosphate:NADP+ 1-oxidoreductase (rxn00604_c0), EC 1.1.1.49
   NADP + D-glucose-6-phosphate ⇌ H+ + NADPH + 6-phospho-D-glucono-1-5-lactone  (cytosol)
   Genes: MAHDIM_12595
   KEGG R00835; MetaNetX MNXR99907

4. 6-Phospho-D-glucono-1,5-lactone lactonohydrolase (rxn01476_c0), EC 3.1.1.31
   H2O + 6-phospho-D-glucono-1-5-lactone → H+ + 6-Phospho-D-gluconate  (cytosol)
   Genes: MAHDIM_12245
   KEGG R02035; MetaNetX MNXR102539

5. beta-D-Glucose-6-phosphate:NADP+ 1-oxoreductase (rxn01975_c0), EC 1.1.1.49
   NADP + beta-D-Glucose 6-phosphate ⇌ H+ + NADPH + 6-phospho-D-glucono-1-5-lactone  (cytosol)
   Genes: MAHDIM_12595
   KEGG R02736; MetaNetX MNXR99903

6. D-glucose-6-phosphate:NADP+ 1-oxidoreductase (rxn15072_c0), EC 1.1.1.49
   NADP + 6-O-phosphonato-alpha-D-glucopyranose ⇌ H+ + NADPH + 6-phospho-D-glucono-1-5-lactone  (cytosol)
   Genes: MAHDIM_12595

7. alpha-D-Glucose 6-phosphate ketol-isomerase (rxn01977_c0), EC 5.3.1.9
   D-glucose-6-phosphate ⇌ beta-D-Glucose 6-phosphate  (cytosol)
   Genes: MAHDIM_12300

8. alpha-D-Glucose 6-phosphate ketol-isomerase (rxn15364_c0), EC 5.3.1.9
   6-O-phosphonato-alpha-D-glucopyranose ⇌ 6-O-phosphonato-beta-D-fructofuranose  (cytosol)
   Genes: MAHDIM_12300

Genes: MAHDIM_12300, MAHDIM_12595, MAHDIM_12245